K. phaffi model iMT1026 Near - zero (bcoltman/Kphaffii_NearZero): genome-scale metabolic model of Komagataella phaffii GS115
File iMT1026-NZ.xml in the GitHub repository bcoltman/Kphaffii_NearZero.

The model has 2387 reactions, 1707 metabolites and 1026 genes. Metabolites by compartment: cytosol 896, mitochondria 340, extracellular space 175, peroxisome 122, endoplasmic Reticulum 72, nucleus 40, vacuole 33, Golgi Apparatus 28, mitochondrial intermembrane space 1.

Subsystems (reactions, genes):
- Exchange reaction: 176, 0
- Transport, Extracellular: 171, 60
- Reactions with no subsystem: 164, 15
- Nucleotide Metabolism: 158, 67
- Transport, Mitochondrial: 154, 27
- Fatty Acid Biosynthesis: 147, 30
- Transport, Peroxisomal: 73, 4
- Sphingolipid Metabolism: 69, 16
- Fatty Acid Degradation: 68, 13
- Tyrosine, Tryptophan, and Phenylalanine Metabolism: 61, 44
- Phospholipid Metabolism: 60, 47
- tRNA charging: 55, 47
- Sterol Metabolism: 53, 37
- Sphingolipid metabolism: 52, 10
- Valine, Leucine, and Isoleucine Metabolism: 50, 13
- Transport, ER: 39, 0
- Inositol phosphate metabolism: 36, 14
- Arginine and Proline Metabolism: 34, 26
- Transport, Nuclear: 33, 0
- Transport, Vacuolar: 32, 11
- N-Glycan metabolism: 31, 36
- Folate Metabolism: 31, 19
- Threonine and Lysine Metabolism: 30, 20
- Glycine and Serine Metabolism: 25, 20
- Other Amino Acid Metabolism: 24, 31
- Citric Acid Cycle: 24, 19
- Pyruvate Metabolism: 23, 26
- Glycolysis/Gluconeogenesis: 23, 23
- NAD Biosynthesis: 21, 10
- Oxidative Phosphorylation: 20, 127
- Complex Alcohol Metabolism: 20, 8
- Histidine Metabolism: 19, 11
- Thiamine Metabolism: 18, 8
- Vitamin and cofactor biosynthesis: 17, 7
- Methionine Metabolism: 17, 16
- Quinone Biosynthesis: 17, 9
- Glutamate metabolism: 15, 13
- Pantothenate and CoA Biosynthesis: 15, 14
- Porphyrin and Chlorophyll Metabolism: 15, 16
- Pyridoxine Metabolism: 14, 7
- Biomass Composition: 14, 40
- Glycerolipid Metabolism: 14, 15
- Transport, Golgi Apparatus: 13, 2
- Carbohydrate metabolism: 13, 19
- Alanine and Aspartate Metabolism: 12, 11
- Other: 11, 14
- Pyruvate metabolism: 11, 13
- Sugar alcohol and other sugar metabolism: 11, 8
- Riboflavin Metabolism: 11, 10
- Pentose Phosphate Pathway: 11, 15
- Glycosylphosphatidylinositol(GPI)-anchor biosynthesis: 11, 22
- Amino sugar and nucleotide sugar metabolism: 10, 14
- Methanol Metabolism: 10, 11
- Fructose and Mannose Metabolism: 9, 9
- Cysteine metabolism: 9, 8
- Biomass composition: 9, 0
- Recombinant protein production: 9, 0
- Methanol metabolism: 8, 13
- Cysteine Metabolism: 7, 8
- Propanoate metabolism: 6, 3
- Pantothenate and CoA biosynthesis: 6, 4
- Alternate Carbon Metabolism: 6, 4
- Arginine and proline metabolism: 6, 4
- Glyoxylate and dicarboxylate metabolism: 6, 4
- Lipoic acid metabolism: 6, 3
- Galactose metabolism: 5, 4
- Folate metabolism: 5, 1
- Methionine metabolism: 5, 2
- Pentose phosphate pathway: 5, 6
- Arabinose Metabolism: 4, 4
- Polyphosphate metabolism: 3, 4
- Glycosylation pathway: 3, 6
- Riboflavin metabolism: 3, 2
- Fructose and mannose metabolism: 3, 7
- Glutamine Metabolism: 3, 5
- Asparagine metabolism: 2, 2
- Nitrogen Metabolism: 2, 1
- Pantothenate and COA Biosynthesis: 1, 0

Biomass reaction Biomass composition (g/g): 92 H2O + 92 ATP + 0.062 Lipids + 0.37 Protein + 0.369 Carbohydrates + 0.066 RNA + 0.0013 DNA + Cofactors and small molecules => 92 H+ + 92 Phosphate + 92 ADP + Biomass

Biomass reaction Biomass composition 80:20 (g/g): 104.7 H2O + 104.7 ATP + 0.088 Lipids + 0.349 Protein + 0.359 Carbohydrates + 0.05 RNA + 0.001 DNA + Cofactors and small molecules => 104.7 H+ + 104.7 Phosphate + 104.7 ADP + Biomass